Lreu_refined (Lactobacillus_reuteri_MM41A_GEM): Threonine and Lysine Metabolism
Organism: Limosilactobacillus reuteri
16 reactions and 16 genes.
The model file names no subsystems; reactions are grouped by the subsystem or pathway that their identifiers have in BiGG, VMH, KEGG or MetaCyc, so a group may be only a fragment of its pathway.

- L-Aspartate + ATP ⇌ 4-Phospho-L-aspartate + ADP in the cytosol. Aspartate kinase (EC 2.7.2.4), encoded by MBLCLPDI_00693 or MBLCLPDI_00693.
- L-Aspartate 4-semialdehyde + NADP+ + Phosphate ⇌ 4-Phospho-L-aspartate + H+ + NADPH in the cytosol. Aspartate-semialdehyde dehydrogenase (EC 1.2.1.11), encoded by MBLCLPDI_00700 or MBLCLPDI_00700.
- L-Allo-threonine + NADP+ ⇌ L-2-Amino-3-oxobutanoate + H+ + NADPH in the cytosol. L-allo-threonine dehydrogenase (EC 1.1.1.381), encoded by MBLCLPDI_00742.
- L-2-Amino-3-oxobutanoate + H+ → Aminoacetone + CO2 in the cytosol. L-2-amino-3-oxobutanoate decarboxylation (spontaneous) (EC 1.1.1.381), no gene assigned.
- Aminoacetone + H+ + NADH ⇌ 1-Aminopropan-2-ol + NAD+ in the cytosol. Aminopropanol dehydrogenase reversible (EC 1.1.1.75, 2.3.1.37), encoded by MBLCLPDI_02000.
- L-Homoserine + NADP+ ⇌ L-Aspartate 4-semialdehyde + H+ + NADPH in the cytosol. Homoserine dehydrogenase (NADPH) (EC 1.1.1.3), encoded by check_rea_notes_for_genes_missing.
- L-Aspartate 4-semialdehyde + Pyruvate → 2,3-Dihydrodipicolinate + 2 H2O + H+ in the cytosol. Dihydrodipicolinate synthase, encoded by MBLCLPDI_00697 or MBLCLPDI_00697.
- 2,3-Dihydrodipicolinate + H+ + NADPH → NADP+ + 2,3,4,5-Tetrahydrodipicolinate in the cytosol. Dihydrodipicolinate reductase (NADPH) (EC 1.3.1.26), encoded by MBLCLPDI_00698.
- H2O + Succinyl-CoA + 2,3,4,5-Tetrahydrodipicolinate → CoA + N-Succinyl-2-L-amino-6-oxoheptanedioate in the cytosol. tetrahydropicolinate succinylase (EC 2.3.1.117), encoded by MBLCLPDI_00695.
- 2-Oxoglutarate + N-Succinyl-LL-2,6-diaminoheptanedioate ⇌ L-Glutamate + N-Succinyl-2-L-amino-6-oxoheptanedioate in the cytosol. Succinyldiaminopimelate transaminase (EC 2.6.1.17), encoded by (MBLCLPDI_00215 or MBLCLPDI_00215 or MBLCLPDI_00215 or MBLCLPDI_00215 or check_rea_notes_for_genes_missing) or MBLCLPDI_00378.
- H2O + N-Succinyl-LL-2,6-diaminoheptanedioate → LL-2,6-Diaminoheptanedioate + Succinate in the cytosol. succinyl-diaminopimelate desuccinylase (EC 3.5.1.18), encoded by (MBLCLPDI_00206 or MBLCLPDI_00408) or (MBLCLPDI_00408 or MBLCLPDI_00206).
- LL-2,6-Diaminoheptanedioate ⇌ Meso-2,6-Diaminoheptanedioate in the cytosol. diaminopimelate epimerase (EC 5.1.1.7), encoded by MBLCLPDI_00692.
- Meso-2,6-Diaminoheptanedioate + H+ → CO2 + L-Lysine in the cytosol. Diaminopimelate decarboxylase (EC 4.1.1.20), encoded by MBLCLPDI_00694.
- H+ + L-Lysine → 1,5-Diaminopentane + CO2 in the cytosol. lysine decarboxylase (EC 4.1.1.18), encoded by MBLCLPDI_01544.
- L-Threonine → Acetaldehyde + Glycine in the cytosol. Threonine aldolase (EC 4.1.2.48, 4.1.2.5), encoded by MBLCLPDI_00504 or check_rea_notes_for_genes_missing.
- L-Allo-threonine → Acetaldehyde + Glycine in the cytosol. L-allo-Threonine Aldolase, encoded by MBLCLPDI_00504 or check_rea_notes_for_genes_missing.